# 2-Oxocarboxylic acid metabolism - Orbus sturtevantii
KEGG pathway osv01210
Organism: Orbus sturtevantii (Prokaryotes > Bacteria > other Gammaproteobacteria > Orbus)
Genes are placed on KEGG's reference pathway by orthology. The organism may not use every step.
Only part of this genome's gene assignments is listed here.
Class: Pathway map

Valine/isoleucine biosynthesis, pyruvate => valine / 2-oxobutanoate => isoleucine (module M00019, complete in this genome):
1) Pyruvate => (S)-2-Acetolactate. (S)-2-Acetolactate + CO2 <=> 2 Pyruvate (R00226, EC 2.2.1.6). Catalysed by acetolactate synthase I/II/III large subunit: ilvI (RHO12_04720), ilvB (RHO12_05435); acetolactate synthase I/III small subunit: ilvN (RHO12_04715), ilvN (RHO12_05440).
2) (S)-2-Acetolactate <=> 3-Hydroxy-3-methyl-2-oxobutanoic acid (R05071, EC 1.1.1.86). Catalysed by ketol-acid reductoisomerase: ilvC (RHO12_00555).
3) 3-Hydroxy-3-methyl-2-oxobutanoic acid => (R)-2,3-Dihydroxy-3-methylbutanoate. (R)-2,3-Dihydroxy-3-methylbutanoate + NADP+ <=> 3-Hydroxy-3-methyl-2-oxobutanoic acid + NADPH + H+ (R04440, EC 1.1.1.86). Catalysed by ketol-acid reductoisomerase: ilvC.
* Alternative to steps 2-3: (S)-2-Acetolactate => (R)-2,3-Dihydroxy-3-methylbutanoate. (R)-2,3-Dihydroxy-3-methylbutanoate + NADP+ <=> (S)-2-Acetolactate + NADPH + H+ (R04439, EC 1.1.1.86). Catalysed by ketol-acid reductoisomerase: ilvC.
4) (R)-2,3-Dihydroxy-3-methylbutanoate => 3-Methyl-2-oxobutanoic acid. (R)-2,3-Dihydroxy-3-methylbutanoate <=> 3-Methyl-2-oxobutanoic acid + H2O (R04441, EC 4.2.1.9). Catalysed by dihydroxy-acid dehydratase: ilvD (RHO12_11245).
5) 3-Methyl-2-oxobutanoic acid <=> L-Valine. L-Valine + 2-Oxoglutarate <=> 3-Methyl-2-oxobutanoic acid + L-Glutamate (R01214, EC 2.6.1.42). Catalysed by branched-chain amino acid aminotransferase: RHO12_11240.
6) New starting compound: 2-Oxobutanoate => (S)-2-Aceto-2-hydroxybutanoate. Pyruvate + 2-Oxobutanoate <=> (S)-2-Aceto-2-hydroxybutanoate + CO2 (R08648, EC 2.2.1.6). Catalysed by acetolactate synthase I/II/III large subunit: ilvI, ilvB; acetolactate synthase I/III small subunit: ilvN.
7) (S)-2-Aceto-2-hydroxybutanoate <=> (R)-3-Hydroxy-3-methyl-2-oxopentanoate (R05069, EC 1.1.1.86). Catalysed by ketol-acid reductoisomerase: ilvC.
8) (R)-3-Hydroxy-3-methyl-2-oxopentanoate => (R)-2,3-Dihydroxy-3-methylpentanoate. (R)-2,3-Dihydroxy-3-methylpentanoate + NADP+ <=> (R)-3-Hydroxy-3-methyl-2-oxopentanoate + NADPH + H+ (R05068, EC 1.1.1.86). Catalysed by ketol-acid reductoisomerase: ilvC.
9) (R)-2,3-Dihydroxy-3-methylpentanoate => (S)-3-Methyl-2-oxopentanoic acid. (R)-2,3-Dihydroxy-3-methylpentanoate <=> (S)-3-Methyl-2-oxopentanoic acid + H2O (R05070, EC 4.2.1.9). Catalysed by dihydroxy-acid dehydratase: ilvD.
10) (S)-3-Methyl-2-oxopentanoic acid <=> L-Isoleucine. L-Isoleucine + 2-Oxoglutarate <=> (S)-3-Methyl-2-oxopentanoic acid + L-Glutamate (R02199, EC 2.6.1.42). Catalysed by branched-chain amino acid aminotransferase: RHO12_11240.

Ornithine biosynthesis, glutamate => ornithine (module M00028, complete in this genome):
1) L-Glutamate => N-Acetyl-L-glutamate. Acetyl-CoA + L-Glutamate <=> CoA + N-Acetyl-L-glutamate (R00259, EC 2.3.1.1). Catalysed by amino-acid N-acetyltransferase: argA (RHO12_09070).
2) N-Acetyl-L-glutamate => N-Acetyl-L-glutamate 5-phosphate. ATP + N-Acetyl-L-glutamate <=> ADP + N-Acetyl-L-glutamate 5-phosphate (R02649, EC 2.7.2.8). Catalysed by acetylglutamate kinase: argB (RHO12_04875).
3) N-Acetyl-L-glutamate 5-phosphate => N-Acetyl-L-glutamate 5-semialdehyde. N-Acetyl-L-glutamate 5-semialdehyde + Orthophosphate + NADP+ <=> N-Acetyl-L-glutamate 5-phosphate + NADPH + H+ (R03443, EC 1.2.1.38). Catalysed by N-acetyl-gamma-glutamyl-phosphate reductase: argC (RHO12_04880).
4) N-Acetyl-L-glutamate 5-semialdehyde => N-Acetylornithine. N-Acetylornithine + 2-Oxoglutarate <=> N-Acetyl-L-glutamate 5-semialdehyde + L-Glutamate (R02283, EC 2.6.1.11). Catalysed by acetylornithine/N-succinyldiaminopimelate aminotransferase: RHO12_08700.
5) N-Acetylornithine => L-Ornithine. N-Acetylornithine + H2O <=> Acetate + L-Ornithine (R00669, EC 3.5.1.16). Catalysed by acetylornithine deacetylase: argE (RHO12_00900).

Leucine biosynthesis, 2-oxoisovalerate => 2-oxoisocaproate (module M00432, complete in this genome):
1) 3-Methyl-2-oxobutanoic acid + Acetyl-CoA => alpha-Isopropylmalate. alpha-Isopropylmalate + CoA <=> Acetyl-CoA + 3-Methyl-2-oxobutanoic acid + H2O (R01213, EC 2.3.3.13). Catalysed by 2-isopropylmalate synthase: leuA (RHO12_05180).
2) alpha-Isopropylmalate => (2R,3S)-3-Isopropylmalate. alpha-Isopropylmalate <=> 2-Isopropylmaleate + H2O (R03968, EC 4.2.1.33). Catalysed by 3-isopropylmalate/(R)-2-methylmalate dehydratase large subunit: leuC (RHO12_05170); 3-isopropylmalate/(R)-2-methylmalate dehydratase small subunit: leuD (RHO12_05165). Then: (2R,3S)-3-Isopropylmalate <=> 2-Isopropylmaleate + H2O (R04001, EC 4.2.1.33). Catalysed by 3-isopropylmalate/(R)-2-methylmalate dehydratase large subunit: leuC; 3-isopropylmalate/(R)-2-methylmalate dehydratase small subunit: leuD.
3) (2R,3S)-3-Isopropylmalate => 4-Methyl-2-oxopentanoate. (2R,3S)-3-Isopropylmalate + NAD+ <=> (2S)-2-Isopropyl-3-oxosuccinate + NADH + H+ (R04426, EC 1.1.1.85). Catalysed by 3-isopropylmalate dehydrogenase: leuB (RHO12_05175). Then: 4-Methyl-2-oxopentanoate + CO2 <=> (2S)-2-Isopropyl-3-oxosuccinate (R01652). Non-enzymatic.

Citrate cycle, first carbon oxidation, oxaloacetate => 2-oxoglutarate (module M00010, complete in this genome):
1) Oxaloacetate + Acetyl-CoA => Citrate. Reaction R00351.
2) Citrate => Isocitrate. Reaction R01325 then R01900 or R01324.
3) Isocitrate => 2-Oxoglutarate. Isocitrate + NADP+ <=> Oxalosuccinate + NADPH + H+ (R01899, EC 1.1.1.42). Catalysed by isocitrate dehydrogenase: icd (RHO12_00005). Then: Oxalosuccinate <=> 2-Oxoglutarate + CO2 (R00268, EC 1.1.1.42). Catalysed by isocitrate dehydrogenase: icd. Alternatively: Isocitrate + NADP+ <=> 2-Oxoglutarate + CO2 + NADPH + H+ (R00267, EC 1.1.1.42). Catalysed by isocitrate dehydrogenase: icd.

Pyruvate oxidation, pyruvate => acetyl-CoA (module M00307, complete in this genome):
1) Pyruvate + Thiamin diphosphate => 2-(alpha-Hydroxyethyl)thiamine diphosphate. Pyruvate + Thiamin diphosphate <=> 2-(alpha-Hydroxyethyl)thiamine diphosphate + CO2 (R00014, EC 1.2.4.1, 2.2.1.6). Catalysed by pyruvate dehydrogenase E1 component: aceE (RHO12_04905); acetolactate synthase I/II/III large subunit: ilvI, ilvB; acetolactate synthase I/III small subunit: ilvN.
2) 2-(alpha-Hydroxyethyl)thiamine diphosphate + Enzyme N6-(lipoyl)lysine <=> [Dihydrolipoyllysine-residue acetyltransferase] S-acetyldihydrolipoyllysine + Thiamin diphosphate (R03270, EC 1.2.4.1). Catalysed by pyruvate dehydrogenase E1 component: aceE.
3) [Dihydrolipoyllysine-residue acetyltransferase] S-acetyldihydrolipoyllysine => Acetyl-CoA + Enzyme N6-(dihydrolipoyl)lysine. Reaction R02569.
* Alternative to steps 1-3: Pyruvate => Acetyl-CoA. Pyruvate + CoA + NAD+ <=> Acetyl-CoA + CO2 + NADH + H+ (R00209, EC 1.2.1.104). Catalysed by pyruvate dehydrogenase E1 component: aceE; dihydrolipoyl dehydrogenase: lpdA (RHO12_04895). Alternatively: 2 Reduced ferredoxin + Acetyl-CoA + CO2 + 2 H+ <=> 2 Oxidized ferredoxin + Pyruvate + CoA (R01196, EC 1.2.7.1). Catalysed by pyruvate-ferredoxin/flavodoxin oxidoreductase: nifJ (RHO12_00460). Alternatively: Pyruvate + CoA + Oxidized flavodoxin <=> Acetyl-CoA + CO2 + Reduced flavodoxin (R10866, EC 1.2.8.1). Catalysed by pyruvate-ferredoxin/flavodoxin oxidoreductase: nifJ.
4) Enzyme N6-(dihydrolipoyl)lysine => Enzyme N6-(lipoyl)lysine. Enzyme N6-(dihydrolipoyl)lysine + NAD+ <=> Enzyme N6-(lipoyl)lysine + NADH + H+ (R07618, EC 1.8.1.4). Catalysed by dihydrolipoyl dehydrogenase: lpdA.

Isoleucine biosynthesis, pyruvate => 2-oxobutanoate (module M00535, partly present):
1) Pyruvate => (R)-2-Methylmalate. Reaction R07399.
2) (R)-2-Methylmalate => 2-Methylmaleate. (R)-2-Methylmalate <=> 2-Methylmaleate + H2O (R03896, EC 4.2.1.35). Catalysed by 3-isopropylmalate/(R)-2-methylmalate dehydratase large subunit: leuC; 3-isopropylmalate/(R)-2-methylmalate dehydratase small subunit: leuD.
3) 2-Methylmaleate => D-erythro-3-Methylmalate. 2-Methylmaleate + H2O <=> D-erythro-3-Methylmalate (R03898, EC 4.2.1.35). Catalysed by 3-isopropylmalate/(R)-2-methylmalate dehydratase large subunit: leuC; 3-isopropylmalate/(R)-2-methylmalate dehydratase small subunit: leuD.
4) D-erythro-3-Methylmalate => 2-Oxobutanoate. 2-Oxobutanoate + CO2 + NADH + H+ <=> D-erythro-3-Methylmalate + NAD+ (R00994, EC 1.1.1.85). Catalysed by 3-isopropylmalate dehydrogenase: leuB.

Further reactions:
* L-Aspartate => 4-Phospho-L-aspartate. ATP + L-Aspartate <=> ADP + 4-Phospho-L-aspartate (R00480, EC 2.7.2.4). Catalysed by aspartate kinase: lysC (RHO12_12020).
* 4-Phospho-L-aspartate => L-Aspartate 4-semialdehyde. L-Aspartate 4-semialdehyde + Orthophosphate + NADP+ <=> 4-Phospho-L-aspartate + NADPH + H+ (R02291, EC 1.2.1.11). Catalysed by aspartate-semialdehyde dehydrogenase: asd (RHO12_08385).
* Links 2-Oxoglutarate + L-Phenylalanine and L-Glutamate + Phenylpyruvate. L-Phenylalanine + 2-Oxoglutarate <=> Phenylpyruvate + L-Glutamate (R00694, EC 2.6.1.1). Catalysed by aspartate aminotransferase: RHO12_08255.
* Links 2-Oxoglutarate + L-Tyrosine and L-Glutamate + 3-(4-Hydroxyphenyl)pyruvate. L-Tyrosine + 2-Oxoglutarate <=> 3-(4-Hydroxyphenyl)pyruvate + L-Glutamate (R00734, EC 2.6.1.1). Catalysed by aspartate aminotransferase: RHO12_08255.
* 2-Oxoglutarate => Succinyl-CoA. 2-Oxoglutarate + CoA + NAD+ <=> Succinyl-CoA + CO2 + NADH + H+ (R08549, EC 1.2.1.105). Catalysed by dihydrolipoyl dehydrogenase: lpdA.
* 2-Oxoadipate => Glutaryl-CoA. 2-Oxoadipate + CoA + NAD+ <=> Glutaryl-CoA + CO2 + NADH + H+ (R01933, EC 1.2.1.-). Catalysed by dihydrolipoyl dehydrogenase: lpdA.
* 3-Methyl-2-oxobutanoic acid => 2-Methylpropanoyl-CoA. 3-Methyl-2-oxobutanoic acid + CoA + NAD+ <=> 2-Methylpropanoyl-CoA + CO2 + NADH + H+ (R01210, EC 1.2.1.25). Catalysed by dihydrolipoyl dehydrogenase: lpdA.
* 2-Oxobutanoate <=> (S)-2-Aminobutanoate. (S)-2-Aminobutanoate + 2-Oxoglutarate <=> 2-Oxobutanoate + L-Glutamate (R10991, EC 2.6.1.42). Catalysed by branched-chain amino acid aminotransferase: RHO12_11240.
* (S)-3-Methyl-2-oxopentanoic acid => (S)-2-Methylbutanoyl-CoA. (S)-3-Methyl-2-oxopentanoic acid + CoA + NAD+ <=> (S)-2-Methylbutanoyl-CoA + CO2 + NADH + H+ (R03171, EC 1.2.1.25). Catalysed by dihydrolipoyl dehydrogenase: lpdA.
* Oxaloacetate <=> L-Aspartate. L-Aspartate + 2-Oxoglutarate <=> Oxaloacetate + L-Glutamate (R00355, EC 2.6.1.1). Catalysed by aspartate aminotransferase: RHO12_08255.
* alpha-Isopropylmalate => (2R,3S)-3-Isopropylmalate. (2R,3S)-3-Isopropylmalate <=> alpha-Isopropylmalate (R10170, EC 4.2.1.33). Catalysed by 3-isopropylmalate/(R)-2-methylmalate dehydratase large subunit: leuC; 3-isopropylmalate/(R)-2-methylmalate dehydratase small subunit: leuD.
* (2R,3S)-3-Isopropylmalate => 4-Methyl-2-oxopentanoate. (2R,3S)-3-Isopropylmalate + NAD+ <=> 4-Methyl-2-oxopentanoate + CO2 + NADH + H+ (R10052, EC 1.1.1.85). Catalysed by 3-isopropylmalate dehydrogenase: leuB.
* 4-Methyl-2-oxopentanoate <=> L-Leucine. L-Leucine + 2-Oxoglutarate <=> 4-Methyl-2-oxopentanoate + L-Glutamate (R01090, EC 2.6.1.42). Catalysed by branched-chain amino acid aminotransferase: RHO12_11240.
* 4-Methyl-2-oxopentanoate => 3-Methylbutanoyl-CoA. 4-Methyl-2-oxopentanoate + CoA + NAD+ <=> 3-Methylbutanoyl-CoA + CO2 + NADH + H+ (R01651, EC 1.2.1.25). Catalysed by dihydrolipoyl dehydrogenase: lpdA.
* 2-(2'-Methylthio)ethylmalic acid <=> 3-(2'-Methylthio)ethylmalic acid (R08620, EC 4.2.1.170). Catalysed by 3-isopropylmalate/(R)-2-methylmalate dehydratase large subunit: leuC.
* Links 2-Oxo-5-methylthiopentanoic acid and Homomethionine. 2-Oxo-5-methylthiopentanoic acid + L-Amino acid <=> Homomethionine + 2-Oxo acid (R08622, EC 2.6.1.-). Catalysed by branched-chain amino acid aminotransferase: RHO12_11240.
* 2-(3'-Methylthio)propylmalic acid <=> 3-(3'-Methylthio)propylmalic acid (R08624, EC 4.2.1.170). Catalysed by 3-isopropylmalate/(R)-2-methylmalate dehydratase large subunit: leuC.
* Links 2-Oxo-6-methylthiohexanoic acid and Dihomomethionine. 2-Oxo-6-methylthiohexanoic acid + L-Amino acid <=> Dihomomethionine + 2-Oxo acid (R08626, EC 2.6.1.-). Catalysed by branched-chain amino acid aminotransferase: RHO12_11240.
* 2-(4'-Methylthio)butylmalic acid <=> 3-(4'-Methylthio)butylmalic acid (R08628, EC 4.2.1.170). Catalysed by 3-isopropylmalate/(R)-2-methylmalate dehydratase large subunit: leuC.
* 2-(5'-Methylthio)pentylmalic acid <=> 3-(5'-Methylthio)pentylmalic acid (R08634, EC 4.2.1.170). Catalysed by 3-isopropylmalate/(R)-2-methylmalate dehydratase large subunit: leuC.
* 2-(6'-Methylthio)hexylmalic acid <=> 3-(6'-Methylthio)hexylmalic acid (R08641, EC 4.2.1.170). Catalysed by 3-isopropylmalate/(R)-2-methylmalate dehydratase large subunit: leuC.
* 2-(7'-Methylthio)heptylmalic acid <=> 3-(7'-Methylthio)heptylmalic acid (R08645, EC 4.2.1.170). Catalysed by 3-isopropylmalate/(R)-2-methylmalate dehydratase large subunit: leuC.

Modules complete in this genome:
* Valine/isoleucine biosynthesis, pyruvate => valine / 2-oxobutanoate => isoleucine (M00019)
* Ornithine biosynthesis, glutamate => ornithine (M00028)
* Citrate cycle, first carbon oxidation, oxaloacetate => 2-oxoglutarate (M00010)
* Leucine biosynthesis, 2-oxoisovalerate => 2-oxoisocaproate (M00432)
* Pyruvate oxidation, pyruvate => acetyl-CoA (M00307)
